Fatty Acid Metabolism in an organism or community that the file does not name
Subsystem of SRR9206303.asm1 (Gibbons-Lab/2021_microbiome_course_data), a genome-scale metabolic model of an organism or community that the file does not name. It holds 16 reactions and 6 genes.
The model file names no subsystems; reactions are grouped by the subsystem or pathway that their identifiers have in BiGG, VMH, KEGG or MetaCyc, so a group may be only a fragment of its pathway.

1. Fatty acid  CoA ligase  tetradecenoate, EC 6.2.1.3
   ATP + Coenzyme A + Tetradecenoate (n-C14:1) -> AMP + Diphosphate + Tetradecenoyl-CoA (n-C14:1CoA)  (cytosol)
   Genes: k141_26_10 or k141_42_22 or k141_71_28
   MetaNetX MNXR99148

2. Fatty acid  CoA ligase  pentanoate
   ATP + Coenzyme A + Pentanoate -> AMP + Diphosphate + Pentanoyl-CoA  (cytosol)
   Genes: k141_42_22

3. Fatty acid  CoA ligase  hexanoate
   ATP + Coenzyme A + Hexanoate (n-C6:0) -> AMP + Hexanoyl-CoA (n-C6:0CoA) + Diphosphate  (cytosol)
   Genes: k141_42_22

4. Malonyl-CoA Decarboxylase cytoplasmic, EC 4.1.1.9
   H+ + Malonyl CoA -> Acetyl-CoA + CO2  (cytosol)
   Genes: k141_5_33
   Rhea 18781, 18782; KEGG R00233; MetaNetX MNXR101412

5. Fatty acid synthase  n C80   lumped reaction, EC 2.3.1.85
   Acetyl-CoA + 8 H+ + 3 Malonyl CoA + 6 Nicotinamide adenine dinucleotide phosphate - reduced -> 3 CO2 + 4 Coenzyme A + 2 H2O + 6 Nicotinamide adenine dinucleotide phosphate + Octanoate (n-C8:0)  (cytosol)
   Genes: k141_67_57
   MetaNetX MNXR99416

6. Fatty acid synthase  n C100, EC 2.3.1.85
   3 H+ + Malonyl CoA + 2 Nicotinamide adenine dinucleotide phosphate - reduced + Octanoate (n-C8:0) -> CO2 + Coenzyme A + Decanoate (n-C10:0) + H2O + 2 Nicotinamide adenine dinucleotide phosphate  (cytosol)
   Genes: k141_67_57
   MetaNetX MNXR99382

7. Fatty acid synthase  n C120, EC 2.3.1.85
   Decanoate (n-C10:0) + 3 H+ + Malonyl CoA + 2 Nicotinamide adenine dinucleotide phosphate - reduced -> CO2 + Coenzyme A + Dodecanoate (n-C12:0) + H2O + 2 Nicotinamide adenine dinucleotide phosphate  (cytosol)
   Genes: k141_67_57
   MetaNetX MNXR99386

8. Fatty acid synthase  n C140, EC 2.3.1.85
   Dodecanoate (n-C12:0) + 3 H+ + Malonyl CoA + 2 Nicotinamide adenine dinucleotide phosphate - reduced -> CO2 + Coenzyme A + H2O + 2 Nicotinamide adenine dinucleotide phosphate + Tetradecanoate (n-C14:0)  (cytosol)
   Genes: k141_44_33 or k141_67_57
   MetaNetX MNXR99390

9. Fatty acid oxidation (tetradecanoate)
   ATP + 7 Coenzyme A + 6 Flavin adenine dinucleotide oxidized + 6 H2O + 6 Nicotinamide adenine dinucleotide + Tetradecanoate (n-C14:0) -> 7 Acetyl-CoA + AMP + 6 Flavin adenine dinucleotide reduced + 6 H+ + 6 Nicotinamide adenine dinucleotide - reduced + Diphosphate  (cytosol)
   MetaNetX MNXR99245

10. Fatty acid synthase  n C160, EC 2.3.1.85
   3 H+ + Malonyl CoA + 2 Nicotinamide adenine dinucleotide phosphate - reduced + Tetradecanoate (n-C14:0) -> CO2 + Coenzyme A + H2O + Hexadecanoate (n-C16:0) + 2 Nicotinamide adenine dinucleotide phosphate  (cytosol)
   Genes: k141_67_57
   MetaNetX MNXR99396

11. Fatty acid synthase  n C180, EC 2.3.1.85
   3 H+ + Hexadecanoate (n-C16:0) + Malonyl CoA + 2 Nicotinamide adenine dinucleotide phosphate - reduced -> CO2 + Coenzyme A + H2O + 2 Nicotinamide adenine dinucleotide phosphate + Octadecanoate (n-C18:0)  (cytosol)
   Genes: k141_67_57
   MetaNetX MNXR99402

12. Fatty acid oxidation (octadecanoate)
   ATP + 9 Coenzyme A + 8 Flavin adenine dinucleotide oxidized + 8 H2O + 8 Nicotinamide adenine dinucleotide + Octadecanoate (n-C18:0) -> 9 Acetyl-CoA + AMP + 8 Flavin adenine dinucleotide reduced + 8 H+ + 8 Nicotinamide adenine dinucleotide - reduced + Diphosphate  (cytosol)
   MetaNetX MNXR99259

13. Fatty acid synthase  n C181
   4 H+ + Hexadecanoate (n-C16:0) + Malonyl CoA + 3 Nicotinamide adenine dinucleotide phosphate - reduced + O2 -> CO2 + Coenzyme A + 3 H2O + 3 Nicotinamide adenine dinucleotide phosphate + Octadecenoate (n-C18:1)  (cytosol)
   Genes: k141_67_57
   MetaNetX MNXR99406

14. Fatty acid synthase  n C161
   4 H+ + Malonyl CoA + 3 Nicotinamide adenine dinucleotide phosphate - reduced + O2 + Tetradecanoate (n-C14:0) -> CO2 + Coenzyme A + 3 H2O + Hexadecenoate (n-C16:1) + 3 Nicotinamide adenine dinucleotide phosphate  (cytosol)
   Genes: k141_67_57
   MetaNetX MNXR99400

15. FAO11
   ATP + 8 Coenzyme A + 6 Flavin adenine dinucleotide oxidized + 7 H2O + Hexadecenoate (n-C16:1) + 7 Nicotinamide adenine dinucleotide -> 8 Acetyl-CoA + AMP + 6 Flavin adenine dinucleotide reduced + 7 H+ + 7 Nicotinamide adenine dinucleotide - reduced + Diphosphate  (cytosol)
   MetaNetX MNXR99247

16. Long-Chain-Fatty-Acid Coenzyme A Ligase
   ATP + Coenzyme A + Dodecanoate (n-C12:0) -> AMP + Dodecanoyl-CoA (n-C12:0CoA) + Diphosphate  (cytosol)
   Genes: k141_26_10 or k141_42_22 or k141_71_28